One subsystem of Lactobacillus camelliae DSM 22697 = JCM 13995 (Tjmoutinho/Lactobacillus), a genome-scale metabolic model of Lacticaseibacillus camelliae DSM 22697 = JCM 13995: 4 reactions and 7 genes.
The model file names no subsystems; reactions are grouped by the subsystem or pathway that their identifiers have in BiGG, VMH, KEGG or MetaCyc, so a group may be only a fragment of its pathway.

1. L-cysteinylglycine dipeptidase, EC 3.4.11.1, 3.4.11.2, 3.4.11.23
   H2O + Cys-Gly <-> Glycine + L-Cysteine  (cytosol)
   Genes: (1423730_._3_._peg_._2769 or 1423730_._3_._peg_._2770) or (1423730_._3_._peg_._1570 or 1423730_._3_._peg_._1571)

2. glutathione gamma-glutamylaminopeptidase, EC 2.3.2.2, 3.4.19.13
   L-Glutamate + Cys-Gly -> H2O + GSH  (cytosol)

3. Glutathione:hydrogen-peroxide oxidoreductase, EC 1.11.1.9
   H2O2 + 2 GSH -> 2 H2O + Oxidized glutathione  (cytosol)
   Genes: 1423730_._3_._peg_._2766 or 1423730_._3_._peg_._2766

4. Thiosulfate:thiol sulfurtransferase, EC 2.8.1.3
   2 GSH + H2S2O3 <-> H+ + Sulfite + Oxidized glutathione + H2S  (cytosol)
   Genes: 1423730_._3_._peg_._2257 or 1423730_._3_._peg_._722

Subsystem: Glutathione metabolism